Toluene degradation in Mycobacterium bovis (strain ATCC BAA-935 / AF2122/97)
Subsystem of Path2Models BMID000000140777, a genome-scale metabolic model of Mycobacterium bovis (strain ATCC BAA-935 / AF2122/97). It holds 4 reactions and 3 genes.
The model assigns no subsystems; reactions are grouped by the KEGG pathway of their KEGG reaction, so a group may be only a fragment of its pathway. Arrows are two-way because the pipeline did not curate directions.

- H2O + 3-hydroxybenzyl alcohol + NAD(+) ⇌ H(+) + NADH(2-) + 3-phenylphenol + dioxygen in the intracellular. R07665 (EC 1.14.13.-), encoded by Mb0916. KEGG R07665.
- dioxygen + toluene-4-sulfonate ⇌ sulfate + 4-methylphenol in the intracellular. R07663 (EC 1.14.13.-), encoded by Mb0916. KEGG R07663.
- H2O + 3-Chloro-2-methyldienelactone ⇌ H(+) + 3-chloro-2-methyl-maleylacetate in the intracellular. dienelactone hydrolase (EC 3.1.1.45), encoded by Mb2080 or Mb2787. KEGG R09220.
- H2O + 2-chloro-5-methyl-dienelactone ⇌ H(+) + 2-chloro-5-methyl-maleylacetate in the intracellular. dienelactone hydrolase (EC 3.1.1.-, 3.1.1.45), encoded by Mb2080 or Mb2787. KEGG R09222.